Pathway: Vitamin B6 metabolism - Anaeromyxobacter dehalogenans 2CP-C
KEGG pathway ade00750
Organism: Anaeromyxobacter dehalogenans 2CP-C (Prokaryotes > Bacteria > Myxococcota > Anaeromyxobacter)
Projected from a reference pathway through KEGG orthologs, so not all of it need apply to this organism.
Class: Metabolism > Metabolism of cofactors and vitamins

[Pyridoxal phosphate biosynthesis, erythrose-4P => pyridoxal-P (module M00124, partly present)]
1) D-Erythrose 4-phosphate <=> 4-Phospho-D-erythronate. Reaction R01825. No gene is listed for this step.
2) 4-Phospho-D-erythronate <=> 2-Oxo-3-hydroxy-4-phosphobutanoate. Reaction R04210. No gene is listed for this step.
3) 2-Oxo-3-hydroxy-4-phosphobutanoate <=> O-Phospho-4-hydroxy-L-threonine. O-Phospho-4-hydroxy-L-threonine + 2-Oxoglutarate <=> 2-Oxo-3-hydroxy-4-phosphobutanoate + L-Glutamate (R05085, EC 2.6.1.52). Catalysed by phosphoserine aminotransferase: Adeh_2622.
4) O-Phospho-4-hydroxy-L-threonine => 2-Amino-3-oxo-4-phosphonooxybutyrate. O-Phospho-4-hydroxy-L-threonine + NAD+ <=> 2-Amino-3-oxo-4-phosphonooxybutyrate + NADH + H+ (R05681, EC 1.1.1.262). Catalysed by 4-hydroxythreonine-4-phosphate dehydrogenase: Adeh_4336.
5) 2-Amino-3-oxo-4-phosphonooxybutyrate => 3-Amino-2-oxopropyl phosphate. 2-Amino-3-oxo-4-phosphonooxybutyrate <=> 3-Amino-2-oxopropyl phosphate + CO2 (R07406, EC 1.1.1.262). Catalysed by 4-hydroxythreonine-4-phosphate dehydrogenase: Adeh_4336.
6) 3-Amino-2-oxopropyl phosphate => Pyridoxine phosphate. 3-Amino-2-oxopropyl phosphate + 1-Deoxy-D-xylulose 5-phosphate <=> Pyridoxine phosphate + Orthophosphate + 2 H2O (R05838, EC 2.6.99.2). Catalysed by pyridoxine 5-phosphate synthase: Adeh_1500.
7) Pyridoxine phosphate => Pyridoxal phosphate. Pyridoxine phosphate + Oxygen <=> Hydrogen peroxide + Pyridoxal phosphate (R00278, EC 1.4.3.5). Catalysed by pyridoxamine 5'-phosphate oxidase: Adeh_1455.

[Further reactions]
O-Phospho-4-hydroxy-L-threonine => 4-Hydroxy-L-threonine. O-Phospho-4-hydroxy-L-threonine + H2O <=> 4-Hydroxy-L-threonine + Orthophosphate (R05086, EC 4.2.3.1). Catalysed by threonine synthase: Adeh_1723.
Pyridoxine <=> Pyridoxal. Pyridoxine + Oxygen <=> Pyridoxal + Hydrogen peroxide (R01711, EC 1.4.3.5). Catalysed by pyridoxamine 5'-phosphate oxidase: Adeh_1455.
Pyridoxamine phosphate => Pyridoxal phosphate. Pyridoxamine phosphate + H2O + Oxygen <=> Pyridoxal phosphate + Ammonia + Hydrogen peroxide (R00277, EC 1.4.3.5). Catalysed by pyridoxamine 5'-phosphate oxidase: Adeh_1455.
Pyridoxamine <=> Pyridoxal. Pyridoxamine + H2O + Oxygen <=> Pyridoxal + Ammonia + Hydrogen peroxide (R01710, EC 1.4.3.5). Catalysed by pyridoxamine 5'-phosphate oxidase: Adeh_1455.
